ecoli_k12_genome (kshitijtandon/fisabio-gapseq-workshop): pyrimidine deoxyribonucleosides salvage
Organism: an organism or community that the file does not name
11 reactions and 3 genes.

1. ATP:adenosine 5'-phosphotransferase (rxn00134_c0), EC 2.7.1.74
   ATP + Adenosine => H+ + ADP + AMP  (cytosol)

2. ATP:thymidine 5'-phosphotransferase (rxn01143_c0), EC 2.7.1.145, 2.7.1.21, 2.7.1.75
   ATP + Thymidine => H+ + ADP + dTMP  (cytosol)
   Genes: NP_415754.1

3. TMDSf (rxn11007_c0), EC 2.1.1.45
   5-10-Methylenetetrahydrofolate + dUMP + FMNH2 <=> H+ + FMN + Tetrahydrofolate + dTMP  (cytosol)
   Genes: NP_417304.1

4. ATP:deoxycitidine 5'-phosphotransferase (rxn01220_c0), EC 2.7.1.74
   ATP + Deoxycytidine => H+ + ADP + dCMP  (cytosol)

5. Cytidine aminohydrolase (rxn01368_c0), EC 3.5.4.5, 3.5.4.14
   H2O + H+ + Cytidine => NH3 + Uridine  (cytosol)
   Genes: NP_416648.1

6. NTP:deoxycitidine 5'-phosphotransferase (rxn01668_c0), EC 2.7.1.74
   NTP + Deoxycytidine => H+ + NDP + dCMP  (cytosol)

7. Deoxycytidine aminohydrolase (rxn01800_c0), EC 3.5.4.5, 3.5.4.14
   H2O + H+ + Deoxycytidine => NH3 + Deoxyuridine  (cytosol)
   Genes: NP_416648.1

8. ATP:deoxyuridine 5'-phosphotransferase (rxn01518_c0), EC 2.7.1.145, 2.7.1.21, 2.7.1.75
   ATP + Deoxyuridine => H+ + ADP + dUMP  (cytosol)
   Genes: NP_415754.1

9. 5,10-Methylenetetrahydrofolate:dUMP C-methyltransferase (rxn01520_c0), EC 2.1.1.45
   5-10-Methylenetetrahydrofolate + dUMP => Dihydrofolate + dTMP  (cytosol)
   Genes: NP_417304.1

10. 5'-deoxy-5-fluorocytidine aminohydrolase (rxn11749_c0), EC 3.5.4.5, 3.5.4.14
   H2O + H+ + 5'-Deoxy-5-fluorocytidine => NH3 + Doxifluridine  (cytosol)
   Genes: NP_416648.1

11. ATP:5-fluorodeoxyuridine 5'-phosphotransferase (rxn11761_c0), EC 2.7.1.145, 2.7.1.21, 2.7.1.75
   ATP + Floxuridine => ADP + 5-Fluorodeoxyuridine monophosphate  (cytosol)
   Genes: NP_415754.1

Genes: NP_415754.1, NP_416648.1, NP_417304.1